Peptidoglycan biosynthesis - Staphylococcus aureus subsp. aureus JKD6159 (CA-MRSA)
KEGG pathway suj00550
Organism: Staphylococcus aureus subsp. aureus JKD6159 (CA-MRSA) (Prokaryotes > Bacteria > Bacilli > Staphylococcus)
The steps and any description are KEGG's general ones. This genome's genes are matched to them by orthology.
Class: Metabolism > Glycan biosynthesis and metabolism

Reactions:
UDP-N-acetyl-alpha-D-glucosamine => UDP-N-acetyl-3-(1-carboxyvinyl)-D-glucosamine. Phosphoenolpyruvate + UDP-N-acetyl-alpha-D-glucosamine <=> UDP-N-acetyl-3-(1-carboxyvinyl)-D-glucosamine + Orthophosphate (R00660, EC 2.5.1.7). Catalysed by UDP-N-acetylglucosamine 1-carboxyvinyltransferase: murA (SAA6159_02013), SAA6159_02038.
UDP-N-acetyl-3-(1-carboxyvinyl)-D-glucosamine => UDP-N-acetylmuramate. UDP-N-acetylmuramate + NAD+ <=> UDP-N-acetyl-3-(1-carboxyvinyl)-D-glucosamine + NADH + H+ (R03191, EC 1.3.1.98). Catalysed by UDP-N-acetylmuramate dehydrogenase: murB (SAA6159_00693).
UDP-N-acetylmuramate => UDP-N-acetylmuramoyl-L-alanine. ATP + UDP-N-acetylmuramate + L-Alanine <=> ADP + Orthophosphate + UDP-N-acetylmuramoyl-L-alanine (R03193, EC 6.3.2.8). Catalysed by UDP-N-acetylmuramate--alanine ligase: murC (SAA6159_01663).
UDP-N-acetylmuramoyl-L-alanine => UDP-N-acetylmuramoyl-L-alanyl-D-glutamate. ATP + UDP-N-acetylmuramoyl-L-alanine + D-Glutamate <=> ADP + Orthophosphate + UDP-N-acetylmuramoyl-L-alanyl-D-glutamate (R02783, EC 6.3.2.9). Catalysed by UDP-N-acetylmuramoylalanine--D-glutamate ligase: murD (SAA6159_01034).
UDP-N-acetylmuramoyl-L-alanyl-D-glutamate => UDP-N-acetylmuramoyl-L-alanyl-gamma-D-glutamyl-L-lysine. ATP + UDP-N-acetylmuramoyl-L-alanyl-D-glutamate + L-Lysine <=> ADP + Orthophosphate + UDP-N-acetylmuramoyl-L-alanyl-gamma-D-glutamyl-L-lysine (R02786, EC 6.3.2.7). Catalysed by UDP-N-acetylmuramoyl-L-alanyl-D-glutamate-L-lysine ligase: SAA6159_00874.
UDP-N-acetylmuramoyl-L-alanyl-gamma-D-glutamyl-L-lysine + D-Alanyl-D-alanine => UDPMurNAc(oyl-L-Ala-D-gamma-Glu-L-Lys-D-Ala-D-Ala). ATP + UDP-N-acetylmuramoyl-L-alanyl-gamma-D-glutamyl-L-lysine + D-Alanyl-D-alanine <=> ADP + Orthophosphate + UDPMurNAc(oyl-L-Ala-D-gamma-Glu-L-Lys-D-Ala-D-Ala) (R04573, EC 6.3.2.10). Catalysed by UDP-N-acetylmuramoyl-tripeptide--D-alanyl-D-alanine ligase: SAA6159_01996.
UDPMurNAc(oyl-L-Ala-D-gamma-Glu-L-Lys-D-Ala-D-Ala) + di-trans,poly-cis-Undecaprenyl phosphate => MurAc(oyl-L-Ala-D-gamma-Glu-L-Lys-D-Ala-D-Ala)-diphospho-undecaprenol. UDPMurNAc(oyl-L-Ala-D-gamma-Glu-L-Lys-D-Ala-D-Ala) + di-trans,poly-cis-Undecaprenyl phosphate <=> UMP + MurAc(oyl-L-Ala-D-gamma-Glu-L-Lys-D-Ala-D-Ala)-diphospho-undecaprenol (R05629, EC 2.7.8.13). Catalysed by phospho-N-acetylmuramoyl-pentapeptide-transferase: mraY (SAA6159_01033).
MurAc(oyl-L-Ala-D-gamma-Glu-L-Lys-D-Ala-D-Ala)-diphospho-undecaprenol => Undecaprenyl-diphospho-N-acetylmuramoyl-(N-acetylglucosamine)-L-alanyl-gamma-D-glutamyl-L-lysyl-D-alanyl-D-alanine. MurAc(oyl-L-Ala-D-gamma-Glu-L-Lys-D-Ala-D-Ala)-diphospho-undecaprenol + UDP-N-acetyl-alpha-D-glucosamine <=> Undecaprenyl-diphospho-N-acetylmuramoyl-(N-acetylglucosamine)-L-alanyl-gamma-D-glutamyl-L-lysyl-D-alanyl-D-alanine + UDP (R05662, EC 2.4.1.227). Catalysed by UDP-N-acetylglucosamine--N-acetylmuramyl-(pentapeptide) pyrophosphoryl-undecaprenol N-acetylglucosamine transferase: SAA6159_01285.
Undecaprenyl-diphospho-N-acetylmuramoyl-(N-acetylglucosamine)-L-alanyl-gamma-D-glutamyl-L-lysyl-D-alanyl-D-alanine => Undecaprenyl-diphospho-N-acetylmuramoyl-(N-acetylglucosamine)-L-alanyl-D-isoglutaminyl-L-lysyl-D-alanyl-D-alanine. ATP + Undecaprenyl-diphospho-N-acetylmuramoyl-(N-acetylglucosamine)-L-alanyl-gamma-D-glutamyl-L-lysyl-D-alanyl-D-alanine + Ammonia <=> ADP + Orthophosphate + Undecaprenyl-diphospho-N-acetylmuramoyl-(N-acetylglucosamine)-L-alanyl-D-isoglutaminyl-L-lysyl-D-alanyl-D-alanine (R05030, EC 6.3.5.13). Catalysed by lipid II isoglutaminyl synthase (glutamine-hydrolysing): SAA6159_01822; lipid II isoglutaminyl synthase (glutamine-hydrolysing): murT (SAA6159_01823).
Undecaprenyl-diphospho-N-acetylmuramoyl-(N-acetylglucosamine)-L-alanyl-D-isoglutaminyl-L-lysyl-D-alanyl-D-alanine => Undecaprenyl-diphospho-N-acetylmuramoyl-(N-acetylglucosamine)-L-alanyl-D-isoglutaminyl-L-lysyl-(glycyl)-D-alanyl-D-alanine. Glycyl-tRNA(Gly) + Undecaprenyl-diphospho-N-acetylmuramoyl-(N-acetylglucosamine)-L-alanyl-D-isoglutaminyl-L-lysyl-D-alanyl-D-alanine <=> tRNA(Gly) + Undecaprenyl-diphospho-N-acetylmuramoyl-(N-acetylglucosamine)-L-alanyl-D-isoglutaminyl-L-lysyl-(glycyl)-D-alanyl-D-alanine (R08776, EC 2.3.2.16). Catalysed by peptidoglycan pentaglycine glycine transferase (the first glycine): femX (SAA6159_02168).
Undecaprenyl-diphospho-N-acetylmuramoyl-(N-acetylglucosamine)-L-alanyl-D-isoglutaminyl-L-lysyl-(glycyl)-D-alanyl-D-alanine => Undecaprenyl-diphospho-N-acetylmuramoyl-(N-acetylglucosamine)-L-alanyl-D-isoglutaminyl-L-lysyl-(glycyl)3-D-alanyl-D-alanine. 2 Glycyl-tRNA(Gly) + Undecaprenyl-diphospho-N-acetylmuramoyl-(N-acetylglucosamine)-L-alanyl-D-isoglutaminyl-L-lysyl-(glycyl)-D-alanyl-D-alanine <=> 2 tRNA(Gly) + Undecaprenyl-diphospho-N-acetylmuramoyl-(N-acetylglucosamine)-L-alanyl-D-isoglutaminyl-L-lysyl-(glycyl)3-D-alanyl-D-alanine (R08777, EC 2.3.2.17). Catalysed by peptidoglycan pentaglycine glycine transferase (the second and third glycine): femA (SAA6159_01241).
Undecaprenyl-diphospho-N-acetylmuramoyl-(N-acetylglucosamine)-L-alanyl-D-isoglutaminyl-L-lysyl-(glycyl)3-D-alanyl-D-alanine => Undecaprenyl-diphospho-N-acetylmuramoyl-(N-acetylglucosamine)-L-alanyl-D-isoglutaminyl-L-lysyl-(glycyl)5-D-alanyl-D-alanine. 2 Glycyl-tRNA(Gly) + Undecaprenyl-diphospho-N-acetylmuramoyl-(N-acetylglucosamine)-L-alanyl-D-isoglutaminyl-L-lysyl-(glycyl)3-D-alanyl-D-alanine <=> 2 tRNA(Gly) + Undecaprenyl-diphospho-N-acetylmuramoyl-(N-acetylglucosamine)-L-alanyl-D-isoglutaminyl-L-lysyl-(glycyl)5-D-alanyl-D-alanine (R08778, EC 2.3.2.18). Catalysed by peptidoglycan pentaglycine glycine transferase (the fourth and fifth glycine): femB (SAA6159_01242).
UDP-N-acetylmuramoyl-L-alanyl-gamma-D-glutamyl-meso-2,6-diaminopimelate + D-Alanyl-D-alanine => UDP-N-acetylmuramoyl-L-alanyl-D-glutamyl-6-carboxy-L-lysyl-D-alanyl-D-alanine. ATP + UDP-N-acetylmuramoyl-L-alanyl-gamma-D-glutamyl-meso-2,6-diaminopimelate + D-Alanyl-D-alanine <=> ADP + Orthophosphate + UDP-N-acetylmuramoyl-L-alanyl-D-glutamyl-6-carboxy-L-lysyl-D-alanyl-D-alanine (R04617, EC 6.3.2.10). Catalysed by UDP-N-acetylmuramoyl-tripeptide--D-alanyl-D-alanine ligase: SAA6159_01996.
UDP-N-acetylmuramoyl-L-alanyl-D-glutamyl-6-carboxy-L-lysyl-D-alanyl-D-alanine + di-trans,poly-cis-Undecaprenyl phosphate => Undecaprenyl-diphospho-N-acetylmuramoyl-L-alanyl-D-glutamyl-meso-2,6-diaminopimeloyl-D-alanyl-D-alanine. UDP-N-acetylmuramoyl-L-alanyl-D-glutamyl-6-carboxy-L-lysyl-D-alanyl-D-alanine + di-trans,poly-cis-Undecaprenyl phosphate <=> UMP + Undecaprenyl-diphospho-N-acetylmuramoyl-L-alanyl-D-glutamyl-meso-2,6-diaminopimeloyl-D-alanyl-D-alanine (R05630, EC 2.7.8.13). Catalysed by phospho-N-acetylmuramoyl-pentapeptide-transferase: mraY.
Undecaprenyl-diphospho-N-acetylmuramoyl-L-alanyl-D-glutamyl-meso-2,6-diaminopimeloyl-D-alanyl-D-alanine => Undecaprenyl-diphospho-N-acetylmuramoyl-(N-acetylglucosamine)-L-alanyl-D-glutamyl-meso-2,6-diaminopimeloyl-D-alanyl-D-alanine. Undecaprenyl-diphospho-N-acetylmuramoyl-L-alanyl-D-glutamyl-meso-2,6-diaminopimeloyl-D-alanyl-D-alanine + UDP-N-acetyl-alpha-D-glucosamine <=> Undecaprenyl-diphospho-N-acetylmuramoyl-(N-acetylglucosamine)-L-alanyl-D-glutamyl-meso-2,6-diaminopimeloyl-D-alanyl-D-alanine + UDP (R05032, EC 2.4.1.227). Catalysed by UDP-N-acetylglucosamine--N-acetylmuramyl-(pentapeptide) pyrophosphoryl-undecaprenol N-acetylglucosamine transferase: SAA6159_01285.
UDP-N-acetyl-3-(1-carboxyvinyl)-D-glucosamine => UDP-N-acetylmuramate. UDP-N-acetylmuramate + NADP+ <=> UDP-N-acetyl-3-(1-carboxyvinyl)-D-glucosamine + NADPH + H+ (R03192, EC 1.3.1.98). Catalysed by UDP-N-acetylmuramate dehydrogenase: murB.
D-Alanine <=> D-Alanyl-D-alanine. ATP + 2 D-Alanine <=> ADP + Orthophosphate + D-Alanyl-D-alanine (R01150, EC 6.3.2.4). Catalysed by D-alanine-D-alanine ligase: SAA6159_01997.
di-trans,poly-cis-Undecaprenol => di-trans,poly-cis-Undecaprenyl phosphate. ATP + di-trans,poly-cis-Undecaprenol <=> ADP + di-trans,poly-cis-Undecaprenyl phosphate (R05626, EC 2.7.1.66). Catalysed by undecaprenol kinase: SAA6159_01504.
trans,trans-Farnesyl diphosphate => di-trans,poly-cis-Undecaprenyl diphosphate. trans,trans-Farnesyl diphosphate + 8 Isopentenyl diphosphate <=> di-trans,poly-cis-Undecaprenyl diphosphate + 8 Diphosphate (R06447, EC 2.5.1.31). Catalysed by undecaprenyl diphosphate synthase: SAA6159_01115.
di-trans,poly-cis-Undecaprenyl diphosphate => di-trans,poly-cis-Undecaprenyl phosphate. di-trans,poly-cis-Undecaprenyl diphosphate + H2O <=> di-trans,poly-cis-Undecaprenyl phosphate + Orthophosphate (R05627, EC 3.6.1.27). Catalysed by undecaprenyl-diphosphatase: SAA6159_00638; undecaprenyl-diphosphatase: SAA6159_01284.

Other genes on the map:
SAA6159_01315: penicillin-binding protein [K05366; EC 2.4.99.28, 3.4.16.4]
pbp4 (SAA6159_00597): penicillin-binding protein PBP4 [K07258; EC 3.4.16.4]
SAA6159_01653: penicillin-binding protein [K12551; EC 2.4.99.28]
sgtB (SAA6159_01805): monofunctional peptidoglycan glycosyltransferase SgtB [K04478; EC 2.4.99.28]
SAA6159_01032: penicillin-binding protein [K12552; EC 3.4.-.-]
SAA6159_01487: penicillin-binding protein 2 [K12553; EC 3.4.-.-]
mecA (SAA6159_00031): PBP2a family beta-lactam-resistant peptidoglycan transpeptidase MecA [K02545; EC 3.4.16.4]
